# Cysteine and methionine metabolism - Vibrio cholerae O1 IEC224
KEGG pathway vci00270
Organism: Vibrio cholerae O1 IEC224 (Prokaryotes > Bacteria > other Gammaproteobacteria > Vibrio)
Derived from the reference map by orthology, which does not show that the pathway is active here.
Class: Metabolism > Amino acid metabolism

Cysteine and methionine are sulfur-containing amino acids. Cysteine is synthesized from serine through different pathways in different organism groups. In bacteria and plants, cysteine is converted from serine (via acetylserine) by transfer of hydrogen sulfide. In animals, methionine-derived homocysteine is used as sulfur source and its condensation product with serine (cystathionine) is converted to cysteine. Cysteine is metabolized to pyruvate in multiple routes. Methionine is an essential amino acid, which animals cannot synthesize. In bacteria and plants, methionine is synthesized from aspartate. S-Adenosylmethionine (SAM), synthesized from methionine and ATP, is a methyl group donor in many important transfer reactions including DNA methylation for regulation of gene expression. SAM may also be used to regenerate methionine in the methionine salvage pathway.

Methionine biosynthesis, aspartate => homoserine => methionine (module M00017, complete in this genome):
Step 1: L-Aspartate => 4-Phospho-L-aspartate. ATP + L-Aspartate <=> ADP + 4-Phospho-L-aspartate (R00480, EC 2.7.2.4). Catalysed by aspartate kinase: O3Y_01800, O3Y_02580, O3Y_17368; bifunctional aspartokinase / homoserine dehydrogenase 1: thrA (O3Y_11325); bifunctional aspartokinase / homoserine dehydrogenase 2: metL (O3Y_12835).
Step 2: 4-Phospho-L-aspartate => L-Aspartate 4-semialdehyde. L-Aspartate 4-semialdehyde + Orthophosphate + NADP+ <=> 4-Phospho-L-aspartate + NADPH + H+ (R02291, EC 1.2.1.11). Catalysed by aspartate-semialdehyde dehydrogenase: O3Y_09835, O3Y_10170.
Step 3: L-Aspartate 4-semialdehyde <=> L-Homoserine. L-Homoserine + NAD+ <=> L-Aspartate 4-semialdehyde + NADH + H+ (R01773, EC 1.1.1.3). Catalysed by bifunctional aspartokinase / homoserine dehydrogenase 1: thrA; bifunctional aspartokinase / homoserine dehydrogenase 2: metL. Alternatively: L-Homoserine + NADP+ <=> L-Aspartate 4-semialdehyde + NADPH + H+ (R01775, EC 1.1.1.3). Catalysed by bifunctional aspartokinase / homoserine dehydrogenase 1: thrA; bifunctional aspartokinase / homoserine dehydrogenase 2: metL.
Step 4: L-Homoserine <=> O-Succinyl-L-homoserine. Succinyl-CoA + L-Homoserine <=> CoA + O-Succinyl-L-homoserine (R01777, EC 2.3.1.46). Catalysed by homoserine O-succinyltransferase/O-acetyltransferase: O3Y_07820.
Step 5: O-Succinyl-L-homoserine => L-Cystathionine. O-Succinyl-L-homoserine + L-Cysteine <=> L-Cystathionine + Succinate (R03260, EC 2.5.1.48). Catalysed by cystathionine gamma-synthase: O3Y_12830.
Step 6: From the product of step 3: L-Homoserine => O-Phospho-L-homoserine. ATP + L-Homoserine <=> ADP + O-Phospho-L-homoserine (R01771, EC 2.7.1.39). Catalysed by homoserine kinase: O3Y_11320.
Step 7: O-Phospho-L-homoserine => L-Cystathionine. Reaction R13363. No gene is listed for this step.
Step 8: L-Cystathionine => L-Homocysteine. L-Cystathionine + H2O <=> L-Homocysteine + Ammonia + Pyruvate (R01286, EC 4.4.1.13). Catalysed by cysteine-S-conjugate beta-lyase: O3Y_08120.
Step 9: L-Homocysteine => L-Methionine. 5-Methyltetrahydrofolate + L-Homocysteine <=> Tetrahydrofolate + L-Methionine (R00946, EC 2.1.1.13). Catalysed by 5-methyltetrahydrofolate--homocysteine methyltransferase: metH (O3Y_01795). Alternatively: 5-Methyltetrahydropteroyltri-L-glutamate + L-Homocysteine <=> Tetrahydropteroyltri-L-glutamate + L-Methionine (R04405, EC 2.1.1.14). Catalysed by 5-methyltetrahydropteroyltriglutamate--homocysteine methyltransferase: O3Y_08285.

Cysteine biosynthesis, serine => cysteine (module M00021, complete in this genome):
Step 1: L-Serine <=> O-Acetyl-L-serine. L-Serine + Acetyl-CoA <=> O-Acetyl-L-serine + CoA (R00586, EC 2.3.1.30). Catalysed by serine O-acetyltransferase: O3Y_04270, O3Y_04290, cysE (O3Y_12680).
Step 2: O-Acetyl-L-serine + Hydrogen sulfide => L-Cysteine. O-Acetyl-L-serine + Hydrogen sulfide <=> L-Cysteine + Acetate (R00897, EC 2.5.1.47). Catalysed by cysteine synthase: O3Y_04495, O3Y_04930.

Cysteine biosynthesis, methionine => cysteine (module M00609, partly present):
Step 1: L-Methionine => S-Adenosyl-L-methionine. Orthophosphate + Diphosphate + S-Adenosyl-L-methionine <=> ATP + L-Methionine + H2O (R00177, EC 2.5.1.6). Catalysed by S-adenosylmethionine synthetase: O3Y_02195.
Step 2: S-Adenosyl-L-methionine => S-Adenosyl-L-homocysteine. Reaction R10404. No gene is listed for this step.
Step 3: S-Adenosyl-L-homocysteine => S-Ribosyl-L-homocysteine. S-Adenosyl-L-homocysteine + H2O <=> S-Ribosyl-L-homocysteine + Adenine (R00194, EC 3.2.2.9). Catalysed by adenosylhomocysteine nucleosidase: O3Y_11390.
Step 4: S-Ribosyl-L-homocysteine => L-Homocysteine. S-Ribosyl-L-homocysteine <=> (S)-4,5-Dihydroxypentane-2,3-dione + L-Homocysteine (R01291, EC 4.4.1.21). Catalysed by S-ribosylhomocysteine lyase: O3Y_02625.
Step 5: L-Homocysteine => L-Cystathionine. Reaction R10305. No gene is listed for this step.
Step 6: L-Cystathionine <=> L-Cysteine. Reaction R01001. No gene is listed for this step.

Further reactions:
- 5'-Methylthioadenosine => 5-Methylthio-D-ribose. 5'-Methylthioadenosine + H2O <=> Adenine + 5-Methylthio-D-ribose (R01401, EC 3.2.2.9). Catalysed by adenosylhomocysteine nucleosidase: O3Y_11390.
- 5'-Methylthioadenosine => S-Methyl-5-thio-D-ribose 1-phosphate. 5'-Methylthioadenosine + Orthophosphate <=> Adenine + S-Methyl-5-thio-D-ribose 1-phosphate (R01402, EC 2.4.2.28). Catalysed by purine-nucleoside/S-methyl-5'-thioadenosine phosphorylase / adenosine deaminase: O3Y_03315.
- 4-Methylthio-2-oxobutanoic acid => L-Methionine. 4-Methylthio-2-oxobutanoic acid + L-Glutamate <=> L-Methionine + 2-Oxoglutarate (R07396, EC 2.6.1.57). Catalysed by aromatic-amino-acid transaminase: O3Y_06015.
- S-Adenosyl-L-methionine => S-Adenosyl-L-homocysteine. S-Adenosyl-L-methionine + DNA cytosine <=> S-Adenosyl-L-homocysteine + 5-Methylcytosine in DNA (R04858, EC 2.1.1.37). Catalysed by DNA (cytosine-5)-methyltransferase 1: O3Y_14398.
- L-Homoserine => O-Acetyl-L-homoserine. Acetyl-CoA + L-Homoserine <=> CoA + O-Acetyl-L-homoserine (R01776, EC 2.3.1.31). Catalysed by homoserine O-succinyltransferase/O-acetyltransferase: O3Y_07820.
- O-Acetyl-L-homoserine => L-Homocysteine. O-Acetyl-L-homoserine + Thiosulfate + Thioredoxin + H+ <=> L-Homocysteine + Sulfite + Thioredoxin disulfide + Acetate (R02026). Catalysed by cystathionine gamma-synthase: O3Y_12830.
- O-Acetyl-L-homoserine => L-Cystathionine. O-Acetyl-L-homoserine + L-Cysteine <=> L-Cystathionine + Acetate (R03217, EC 2.5.1.48). Catalysed by cystathionine gamma-synthase: O3Y_12830.
- O-Succinyl-L-homoserine => 2-Oxobutanoate. O-Succinyl-L-homoserine + H2O <=> 2-Oxobutanoate + Succinate + Ammonia (R00999, EC 2.5.1.48). Catalysed by cystathionine gamma-synthase: O3Y_12830.
- 2-Oxobutanoate <=> (S)-2-Aminobutanoate. (S)-2-Aminobutanoate + 2-Oxoglutarate <=> 2-Oxobutanoate + L-Glutamate (R10991, EC 2.6.1.42). Catalysed by branched-chain amino acid aminotransferase: O3Y_00135.
- (S)-2-Aminobutanoate => gamma-L-Glutamyl-L-2-aminobutyrate. ATP + L-Glutamate + (S)-2-Aminobutanoate <=> ADP + Orthophosphate + gamma-L-Glutamyl-L-2-aminobutyrate (R10993, EC 6.3.2.2). Catalysed by glutamate---cysteine ligase: O3Y_02620.
- O-Succinyl-L-homoserine => L-Homocysteine. O-Succinyl-L-homoserine + Hydrogen sulfide <=> L-Homocysteine + Succinate (R01288, EC 2.5.1.48). Catalysed by cystathionine gamma-synthase: O3Y_12830.
- L-Cysteine <=> Pyruvate. L-Cysteine + H2O <=> Hydrogen sulfide + Pyruvate + Ammonia (R00782, EC 4.4.1.13, 4.4.1.28). Catalysed by cysteine-S-conjugate beta-lyase: O3Y_08120; L-cysteine desulfidase: O3Y_04930.
- 3-Sulfino-L-alanine => 3-Sulfinylpyruvate. 3-Sulfino-L-alanine + 2-Oxoglutarate <=> 3-Sulfinylpyruvate + L-Glutamate (R02619, EC 2.6.1.1). Catalysed by aspartate aminotransferase: O3Y_15948.
- Mercaptopyruvate => Pyruvate. Mercaptopyruvate + Thioredoxin <=> Hydrogen sulfide + Pyruvate + Thioredoxin disulfide (R03105, EC 2.8.1.2). Catalysed by thiosulfate/3-mercaptopyruvate sulfurtransferase: O3Y_16438.
- L-Cysteine <=> Mercaptopyruvate. L-Cysteine + 2-Oxoglutarate <=> Mercaptopyruvate + Glutamate (R00896, EC 2.6.1.1). Catalysed by aspartate aminotransferase: O3Y_15948.
- L-Cysteate <=> 3-Sulfopyruvate. L-Cysteate + 2-Oxoglutarate <=> 3-Sulfopyruvate + L-Glutamate (R02433, EC 2.6.1.1). Catalysed by aspartate aminotransferase: O3Y_15948.
- L-Cysteine <=> D-Cysteine (R00903, EC 5.1.1.10). Catalysed by amino-acid racemase: O3Y_06110.
- L-Cystine => Thiocysteine. L-Cystine + H2O <=> Pyruvate + Ammonia + Thiocysteine (R02408, EC 4.4.1.13). Catalysed by cysteine-S-conjugate beta-lyase: O3Y_08120.
- L-Serine => Dehydroalanine. L-Serine <=> Dehydroalanine + H2O (R00590, EC 4.3.1.17). Catalysed by L-serine dehydratase: O3Y_06050, O3Y_16658.
- O-Phospho-L-serine <=> 3-Phosphonooxypyruvate. O-Phospho-L-serine + 2-Oxoglutarate <=> 3-Phosphonooxypyruvate + L-Glutamate (R04173, EC 2.6.1.52). Catalysed by phosphoserine aminotransferase: O3Y_05405.
- 3-Phosphonooxypyruvate <=> 3-Phospho-D-glycerate. 3-Phospho-D-glycerate + NAD+ <=> 3-Phosphonooxypyruvate + NADH + H+ (R01513, EC 1.1.1.95). Catalysed by D-3-phosphoglycerate dehydrogenase / 2-oxoglutarate reductase: O3Y_11890, O3Y_16483.
- O-Phospho-L-serine => L-Cysteine. O-Phospho-L-serine + Hydrogen sulfide <=> L-Cysteine + Orthophosphate (R07274, EC 2.5.1.47). Catalysed by cysteine synthase: O3Y_04495, O3Y_04930.
- O-Acetyl-L-serine => S-Sulfo-L-cysteine. O-Acetyl-L-serine + Thiosulfate <=> S-Sulfo-L-cysteine + Acetate (R03132, EC 2.5.1.144). Catalysed by S-sulfo-L-cysteine synthase (O-acetyl-L-serine-dependent): cysM (O3Y_02535).
- L-Methionine S-oxide => L-Methionine. L-Methionine + Thioredoxin disulfide + H2O <=> L-Methionine S-oxide + Thioredoxin (R02025, EC 1.8.4.14). Catalysed by L-methionine (R)-S-oxide reductase: O3Y_07275.
- (2R)-3-Sulfolactate <=> 3-Sulfopyruvate. (2R)-3-Sulfolactate + NAD+ <=> 3-Sulfopyruvate + NADH + H+ (R07136, EC 1.1.1.37). Catalysed by malate dehydrogenase: O3Y_02000.

Compounds on the reference map, across all species:
S-Adenosyl-L-methionine; S-Adenosyl-L-homocysteine; Pyruvate; L-Alanine; L-Aspartate; Glutathione; Sulfate; L-Serine; L-Methionine; Sulfite; L-Cysteine; 2-Oxobutanoate; L-Homocysteine; 5'-Methylthioadenosine; 3-Phospho-D-glycerate; L-Homoserine; Hydrogen sulfide; Methanethiol; L-Aspartate 4-semialdehyde; L-Cystine; L-Cysteate; 3-Sulfino-L-alanine; D-Cysteine; Mercaptopyruvate; O-Acetyl-L-serine; O-Phospho-L-serine; O-Acetyl-L-homoserine; O-Phospho-L-homoserine; O-Succinyl-L-homoserine; S-Adenosylmethioninamine; 4-Methylthio-2-oxobutanoic acid; 1-Aminocyclopropane-1-carboxylate; L-Homocystine; Thiocysteine; Dehydroalanine; L-Cystathionine; (S)-2-Aminobutanoate; L-Methionine S-oxide; 4-Phospho-L-aspartate; 5-Methylthio-D-ribose; N-Formylmethionine; 3-Phosphonooxypyruvate; S-Inosyl-L-homocysteine; S-Ribosyl-L-homocysteine; S-Methyl-5-thio-D-ribose 1-phosphate; S-Methyl-5-thio-D-ribulose 1-phosphate; Nicotianamine; Aminoacyl-L-methionine; S-Glutathionyl-L-cysteine; 3-Sulfinylpyruvate; 3-Sulfopyruvate; 3-Mercaptolactate; S-Sulfo-L-cysteine; Ethylene; 3-(Methylthio)propanoate; Sulfur dioxide; 1-Deoxy-D-xylulose 5-phosphate; HSO3-; (S)-3-Sulfolactate; (2R)-3-Sulfolactate; 1,2-Dihydroxy-5-(methylthio)pent-1-en-3-one; 2,3-Diketo-5-methylthiopentyl-1-phosphate; 2-Hydroxy-3-keto-5-methylthiopentenyl-1-phosphate; N-Acyl-L-homoserine lactone; 5'-S-Methyl-5'-thioinosine; gamma-L-Glutamyl-L-2-aminobutyrate; Ophthalmate; S-Methyl-1-thio-D-xylulose 5-phosphate

Modules complete in this genome:
- Cysteine biosynthesis, serine => cysteine (M00021)
- Methionine biosynthesis, aspartate => homoserine => methionine (M00017)

Related pathways:
- Glycolysis / Gluconeogenesis; Alanine, aspartate and glutamate metabolism; Glycine, serine and threonine metabolism; Valine, leucine and isoleucine biosynthesis; Taurine and hypotaurine metabolism; Glutathione metabolism; Pyruvate metabolism; Propanoate metabolism; Pantothenate and CoA biosynthesis; Terpenoid backbone biosynthesis; Sulfur metabolism
